A KEGG organism pathway
Organism: Brucella ceti TE10759-12 (Prokaryotes > Bacteria > Alphaproteobacteria > Brucella)
Genes are placed on KEGG's reference pathway by orthology. The organism may not use every step.
Only part of this genome's gene assignments is listed here.

Reaction sequence 1
(1) L-Glutamate => gamma-L-Glutamyl-L-cysteine. ATP + L-Glutamate + L-Cysteine <=> ADP + Orthophosphate + gamma-L-Glutamyl-L-cysteine (R00894, EC 6.3.2.2). Catalysed by glutamate---cysteine ligase: V910_200522.
(2) gamma-L-Glutamyl-L-cysteine => Glutathione. ATP + gamma-L-Glutamyl-L-cysteine + Glycine <=> ADP + Orthophosphate + Glutathione (R00497, EC 6.3.2.3). Catalysed by glutathione synthase: V910_102013.

Further reactions
- 5-Oxoproline => L-Glutamate. ATP + 5-Oxoproline + 2 H2O <=> ADP + Orthophosphate + L-Glutamate (R00251, EC 3.5.2.9). Catalysed by 5-oxoprolinase (ATP-hydrolysing): V910_200588.
- NADPH + Glutathione disulfide => NADP+ + Glutathione. 2 Glutathione + NADP+ <=> Glutathione disulfide + NADPH + H+ (R00115, EC 1.8.1.7). Catalysed by glutathione reductase (NADPH): V910_100979.
- Cys-Gly => Glycine + L-Cysteine. Cys-Gly + H2O <=> L-Cysteine + Glycine (R00899, EC 3.4.11.1, 3.4.11.2). Catalysed by leucyl aminopeptidase: V910_101286, V910_101967; aminopeptidase N: V910_101350.
- RX + Glutathione => R-S-Glutathione. RX + Glutathione <=> Halide + R-S-Glutathione (R03522, EC 2.5.1.18). Catalysed by glutathione S-transferase: V910_100510, V910_101271, V910_200250, V910_200289.
- R-S-Cysteinylglycine => S-Substituted L-cysteine + Glycine. R-S-Cysteinylglycine + H2O <=> S-Substituted L-cysteine + Glycine (R04951, EC 3.4.11.1, 3.4.11.2). Catalysed by leucyl aminopeptidase: V910_101286, V910_101967; aminopeptidase N: V910_101350.
- Glutathione <=> Cys-Gly + 5-Oxoproline (R11861, EC 4.3.2.7). Catalysed by glutathione-specific gamma-glutamylcyclotransferase: V910_100073.
- Glutathione => Glutathione disulfide. 2 Glutathione + ROOH <=> Glutathione disulfide + H2O + ROH (R12578, EC 1.11.1.27). Catalysed by glutaredoxin/glutathione-dependent peroxiredoxin: V910_101482.
- NADP+ => NADPH. Isocitrate + NADP+ <=> 2-Oxoglutarate + CO2 + NADPH + H+ (R00267, EC 1.1.1.42). Catalysed by isocitrate dehydrogenase: V910_100793.
- NADP+ => NADPH. 6-Phospho-D-gluconate + NADP+ <=> D-Ribulose 5-phosphate + CO2 + NADPH + H+ (R01528, EC 1.1.1.44). Catalysed by 6-phosphogluconate dehydrogenase: V910_201087.
- NADP+ => NADPH. beta-D-Glucose 6-phosphate + NADP+ <=> D-Glucono-1,5-lactone 6-phosphate + NADPH + H+ (R02736, EC 1.1.1.363, 1.1.1.49). Catalysed by glucose-6-phosphate 1-dehydrogenase: V910_200507.
- L-Ornithine => Putrescine. L-Ornithine <=> Putrescine + CO2 (R00670, EC 4.1.1.17). Catalysed by ornithine decarboxylase: V910_201097.

This pathway is Glutathione metabolism - Brucella ceti TE10759-12.
KEGG pathway bcet00480
Class: Metabolism > Metabolism of other amino acids

Modules complete in this genome
- Glutathione biosynthesis, glutamate => glutathione (M00118)
